Nitrogen cycle - Halobacterium sp. NMX12-1
KEGG pathway hanx01310
Organism: Halobacterium sp. NMX12-1 (Prokaryotes > Archaea > Methanobacteriota > Halobacterium)
Derived from the reference map by orthology, which does not show that the pathway is active here.
Only part of this genome's gene assignments is listed here.
Class: Pathway map

This map is essentially the same as map00910 Nitrogen metabolism, but an emphasis here is how chemical compounds are transformed as a biogeochemical cycle and how different microorganisms are involved in specific transformation processes represented by KEGG module M numbers. They include: nitrogen fixation of converting atmospheric nitrogen to ammonia by diazotrophs, such as Rhizobium and Klebsiella, nitrification or oxidation of ammonia to nitrite and nitrate by denitrifying bacteria, such as Nitrosospira, denitrification or reduction of nitrate ultimately to molecular nitrogen by denitrifying bacteria, such as Pseudomonas, dissimilatory nitrate reduction from nitrate to ammonia by many bacteria including Enterobacteria, and annamox or anaerobic ammonium oxidation for conversion of nitrite and ammonium ion directly to molecular nitrogen by certain Planctomycetota. In the nitrogen cycle, eukaryotes are involved only in the energy-consuming assimilatory nitrate reduction. More details of organism groups responsible for each transformation step can be viewed from Taxonomy mapping.

Denitrification, nitrate => nitrogen (module M00529, partly present):
(1) Nitrate => Nitrite. Nitrite + Acceptor + H2O <=> Nitrate + Reduced acceptor (R00798, EC 1.7.99.-). Catalysed by assimilatory nitrate reductase catalytic subunit: nasA (ABSL23_10385).
(2) Nitrite => Nitric oxide. Nitric oxide + H2O + Ferricytochrome c <=> Nitrite + Ferrocytochrome c + H+ (R00783, EC 1.7.2.1). Catalysed by nitrite reductase (NO-forming): nirK (ABSL23_00470), nirK (ABSL23_13315). Alternatively: Nitric oxide + H2O + Oxidized azurin <=> Nitrite + Reduced azurin + H+ (R00785, EC 1.7.2.1). Catalysed by nitrite reductase (NO-forming): nirK.
(3) Nitric oxide => Nitrous oxide. Reaction R00294.
(4) Nitrous oxide => Nitrogen. Nitrogen + 2 Ferricytochrome c + H2O <=> Nitrous oxide + 2 Ferrocytochrome c + 2 H+ (R02804, EC 1.7.2.4). Catalysed by nitrous-oxide reductase: nosZ (ABSL23_05030).

Modules complete in this genome:
- Assimilatory nitrate reduction, nitrate => ammonia (M00531)
